A KEGG organism pathway
Organism: Bifidobacterium longum subsp. longum GT15 (Prokaryotes > Bacteria > Actinomycetota > Bifidobacterium)
Projected from a reference pathway through KEGG orthologs, so not all of it need apply to this organism.
Only part of this genome's gene assignments is listed here.

[Reaction sequence 1]
Step 1: 3-Phospho-D-glycerate => 3-Phosphonooxypyruvate. 3-Phospho-D-glycerate + NAD+ <=> 3-Phosphonooxypyruvate + NADH + H+ (R01513, EC 1.1.1.95). Catalysed by D-3-phosphoglycerate dehydrogenase / 2-oxoglutarate reductase: BLGT_06920.
Step 2: 3-Phosphonooxypyruvate => O-Phospho-L-serine. O-Phospho-L-serine + 2-Oxoglutarate <=> 3-Phosphonooxypyruvate + L-Glutamate (R04173, EC 2.6.1.52). Catalysed by phosphoserine aminotransferase: BLGT_08575.
Step 3: O-Phospho-L-serine => L-Serine. O-Phospho-L-serine + H2O <=> L-Serine + Orthophosphate (R00582, EC 3.1.3.3). Catalysed by phosphoserine phosphatase: BLGT_07850.

[Further reactions]
- Glycine => L-Serine. 5,10-Methylenetetrahydrofolate + Glycine + H2O <=> Tetrahydrofolate + L-Serine (R00945, EC 2.1.2.1). Catalysed by glycine hydroxymethyltransferase: BLGT_03795.
- 2-Phospho-D-glycerate <=> Phosphoenolpyruvate. 2-Phospho-D-glycerate <=> Phosphoenolpyruvate + H2O (R00658, EC 4.2.1.11). Catalysed by enolase 1/2/3: eno (BLGT_03845).
- Phosphoenolpyruvate => Oxaloacetate. Orthophosphate + Oxaloacetate <=> H2O + Phosphoenolpyruvate + CO2 (R00345, EC 4.1.1.31). Catalysed by phosphoenolpyruvate carboxylase: BLGT_00475.
- Acetate <=> Acetyl phosphate. ATP + Acetate <=> ADP + Acetyl phosphate (R00315, EC 2.7.2.1). Catalysed by acetate kinase: BLGT_04110.
- Acetyl phosphate <=> Acetyl-CoA. Acetyl-CoA + Orthophosphate <=> CoA + Acetyl phosphate (R00230, EC 2.3.1.8). Catalysed by phosphate acetyltransferase: BLGT_04115.
- Glycerone phosphate <=> D-Fructose 1,6-bisphosphate. D-Fructose 1,6-bisphosphate <=> Glycerone phosphate + D-Glyceraldehyde 3-phosphate (R01068, EC 4.1.2.13). Catalysed by fructose-bisphosphate aldolase, class II: BLGT_00730.
- L-Serine => 5,10-Methylenetetrahydromethanopterin. L-Serine + 5,6,7,8-Tetrahydromethanopterin <=> 5,10-Methylenetetrahydromethanopterin + Glycine + H2O (R09099, EC 2.1.2.1). Catalysed by glycine hydroxymethyltransferase: BLGT_03795.
- 2-Phospho-D-glycerate <=> 3-Phospho-D-glycerate (R01518, EC 5.4.2.11). Catalysed by 2,3-bisphosphoglycerate-dependent phosphoglycerate mutase: BLGT_06185, gpmA (BLGT_08595).

This pathway is Methane metabolism - Bifidobacterium longum subsp. longum GT15.
KEGG pathway blz00680
Class: Metabolism > Energy metabolism

[Modules complete in this genome]
- Serine biosynthesis, glycerate-3P => serine (M00020)
